Path2Models BMID000000142249: Benzoate degradation
Organism: Bacillus subtilis subsp. subtilis 6051-HGW
5 reactions and 7 genes.
The model assigns no subsystems; reactions are grouped by the KEGG pathway of their KEGG reaction, so a group may be only a fragment of its pathway. Arrows are two-way because the pipeline did not curate directions.

- H2O + crotonoyl-CoA(4-) ⇌ (S)-3-hydroxybutanoyl-CoA(4-) in the intracellular. (S)-3-Hydroxybutanoyl-CoA hydro-lyase (EC 4.2.1.-, 4.2.1.116, 4.2.1.17, 4.2.1.55), encoded by BSU6051_28540.
- H(+) + acetoacetyl-CoA(4-) + NADPH ⇌ (S)-3-hydroxybutanoyl-CoA(4-) + NADP(+) in the intracellular. (S)-3-Hydroxybutanoyl-CoA:NADP+ oxidoreductase (EC 1.1.1.157, 1.1.1.35), encoded by BSU6051_24160 or BSU6051_32840.
- CoA + acetoacetyl-CoA(4-) ⇌ 2 acetyl-CoA(4-) in the intracellular. Acetyl-CoA:acetyl-CoA C-acetyltransferase (EC 2.3.1.16, 2.3.1.9), encoded by BSU6051_10350 or BSU6051_24170.
- H(+) + 2-(carboxylatomethyl)-5-oxo-2,5-dihydro-2-furoate(2-) ⇌ CO(2) + 5-oxo-4,5-dihydro-2-furylacetate in the intracellular. 4-Carboxymuconolactone carboxy-lyase (EC 4.1.1.44), encoded by BSU6051_27009.
- (3E)-2-oxohex-3-enedioate ⇌ (3E)-2-oxohex-3-enedioate in the intracellular. R03966 (EC 5.3.2.-, 5.3.2.6), encoded by BSU6051_37540.

Genes: BSU6051_28540, BSU6051_10350, BSU6051_24170, BSU6051_27009, BSU6051_24160, BSU6051_32840, BSU6051_37540